Glycolysis / Gluconeogenesis - Listeria monocytogenes WSLC1042 (serotype 4b)
KEGG pathway lmox00010
Organism: Listeria monocytogenes WSLC1042 (serotype 4b) (Prokaryotes > Bacteria > Bacilli > Listeria)
Genes are placed on KEGG's reference pathway by orthology. The organism may not use every step.
Class: Metabolism > Carbohydrate metabolism

Glycolysis is the process of converting glucose into pyruvate and generating small amounts of ATP (energy) and NADH (reducing power). It is a central pathway that produces important precursor metabolites: six-carbon compounds of glucose-6P and fructose-6P and three-carbon compounds of glycerone-P, glyceraldehyde-3P, glycerate-3P, phosphoenolpyruvate, and pyruvate. Acetyl-CoA, another important precursor metabolite, is produced by oxidative decarboxylation of pyruvate. When the enzyme genes of this pathway are examined in completely sequenced genomes, the reaction steps of three-carbon compounds from glycerone-P to pyruvate form a conserved core module, which is found in almost all organisms and which sometimes contains operon structures in bacterial genomes. Gluconeogenesis is a synthesis pathway of glucose from noncarbohydrate precursors. It is essentially a reversal of glycolysis with minor variations of alternative paths.

## Glycolysis (Embden-Meyerhof pathway), glucose => pyruvate (module M00001, complete in this genome)
1. alpha-D-Glucose => alpha-D-Glucose 6-phosphate. ATP + alpha-D-Glucose <=> ADP + alpha-D-Glucose 6-phosphate (R01786, EC 2.7.1.2). Catalysed by glucokinase: AX24_04150.
2. alpha-D-Glucose 6-phosphate <=> D-Fructose 6-phosphate (R13199, EC 5.3.1.9). Catalysed by glucose-6-phosphate isomerase: AX24_09730.
3. D-Fructose 6-phosphate => D-Fructose 1,6-bisphosphate. ATP + D-Fructose 6-phosphate <=> ADP + D-Fructose 1,6-bisphosphate (R00756, EC 2.7.1.11). Catalysed by 6-phosphofructokinase 1: AX24_05375.
4. D-Fructose 1,6-bisphosphate <=> Glycerone phosphate + D-Glyceraldehyde 3-phosphate (R01068, EC 4.1.2.13). Catalysed by fructose-bisphosphate aldolase, class II: AX24_08565, AX24_08570, AX24_14595.
5. Glycerone phosphate <=> D-Glyceraldehyde 3-phosphate. D-Glyceraldehyde 3-phosphate <=> Glycerone phosphate (R01015, EC 5.3.1.1). Catalysed by triosephosphate isomerase (TIM): tpiA (AX24_10205), AX24_14515.
6. D-Glyceraldehyde 3-phosphate <=> 3-Phospho-D-glyceroyl phosphate. D-Glyceraldehyde 3-phosphate + Orthophosphate + NAD+ <=> 3-Phospho-D-glyceroyl phosphate + NADH + H+ (R01061, EC 1.2.1.12). Catalysed by glyceraldehyde 3-phosphate dehydrogenase (phosphorylating): AX24_10215.
7. 3-Phospho-D-glyceroyl phosphate <=> 3-Phospho-D-glycerate. ATP + 3-Phospho-D-glycerate <=> ADP + 3-Phospho-D-glyceroyl phosphate (R01512, EC 2.7.2.3). Catalysed by phosphoglycerate kinase: AX24_10210.
8. 3-Phospho-D-glycerate <=> 2-Phospho-D-glycerate. 2-Phospho-D-glycerate <=> 3-Phospho-D-glycerate (R01518, EC 5.4.2.11, 5.4.2.12). Catalysed by 2,3-bisphosphoglycerate-dependent phosphoglycerate mutase: gpmA (AX24_08935); 2,3-bisphosphoglycerate-independent phosphoglycerate mutase: AX24_10200.
9. 2-Phospho-D-glycerate <=> Phosphoenolpyruvate. 2-Phospho-D-glycerate <=> Phosphoenolpyruvate + H2O (R00658, EC 4.2.1.11). Catalysed by enolase 1/2/3: eno (AX24_10195).
10. Phosphoenolpyruvate => Pyruvate. ATP + Pyruvate <=> ADP + Phosphoenolpyruvate (R00200, EC 2.7.1.40). Catalysed by pyruvate kinase: AX24_05370.

## Pyruvate oxidation, pyruvate => acetyl-CoA (module M00307, complete in this genome)
1. Pyruvate + Thiamin diphosphate => 2-(alpha-Hydroxyethyl)thiamine diphosphate. Pyruvate + Thiamin diphosphate <=> 2-(alpha-Hydroxyethyl)thiamine diphosphate + CO2 (R00014, EC 1.2.4.1). Catalysed by pyruvate dehydrogenase E1 component subunit alpha: AX24_02660; pyruvate dehydrogenase E1 component subunit beta: AX24_02665.
2. 2-(alpha-Hydroxyethyl)thiamine diphosphate + Enzyme N6-(lipoyl)lysine <=> [Dihydrolipoyllysine-residue acetyltransferase] S-acetyldihydrolipoyllysine + Thiamin diphosphate (R03270, EC 1.2.4.1). Catalysed by pyruvate dehydrogenase E1 component subunit alpha: AX24_02660; pyruvate dehydrogenase E1 component subunit beta: AX24_02665.
3. [Dihydrolipoyllysine-residue acetyltransferase] S-acetyldihydrolipoyllysine <=> Acetyl-CoA + Enzyme N6-(dihydrolipoyl)lysine. Acetyl-CoA + Enzyme N6-(dihydrolipoyl)lysine <=> CoA + [Dihydrolipoyllysine-residue acetyltransferase] S-acetyldihydrolipoyllysine (R02569, EC 2.3.1.12). Catalysed by pyruvate dehydrogenase E2 component (dihydrolipoyllysine-residue acetyltransferase): AX24_02670.
- Alternative to steps 1-3: Pyruvate => Acetyl-CoA. Pyruvate + CoA + NAD+ <=> Acetyl-CoA + CO2 + NADH + H+ (R00209, EC 1.2.1.104). Catalysed by pyruvate dehydrogenase E1 component subunit alpha: AX24_02660; pyruvate dehydrogenase E1 component subunit beta: AX24_02665; dihydrolipoyl dehydrogenase: AX24_02675, AX24_04315; pyruvate dehydrogenase E2 component (dihydrolipoyllysine-residue acetyltransferase): AX24_02670. Alternatively: 2 Reduced ferredoxin + Acetyl-CoA + CO2 + 2 H+ <=> 2 Oxidized ferredoxin + Pyruvate + CoA (R01196, EC 1.2.7.1). Catalysed by pyruvate-ferredoxin/flavodoxin oxidoreductase: AX24_01450. Alternatively: Pyruvate + CoA + Oxidized flavodoxin <=> Acetyl-CoA + CO2 + Reduced flavodoxin (R10866, EC 1.2.8.1). Catalysed by pyruvate-ferredoxin/flavodoxin oxidoreductase: AX24_01450.
4. Enzyme N6-(dihydrolipoyl)lysine <=> Enzyme N6-(lipoyl)lysine. Enzyme N6-(dihydrolipoyl)lysine + NAD+ <=> Enzyme N6-(lipoyl)lysine + NADH + H+ (R07618, EC 1.8.1.4). Catalysed by dihydrolipoyl dehydrogenase: AX24_02675, AX24_04315.

## Further reactions
- D-Fructose 1,6-bisphosphate => D-Fructose 6-phosphate. D-Fructose 1,6-bisphosphate + H2O <=> D-Fructose 6-phosphate + Orthophosphate (R00762, EC 3.1.3.11). Catalysed by fructose-1,6-bisphosphatase III: AX24_01455.
- alpha-D-Glucose <=> beta-D-Glucose (R01602, EC 5.1.3.3). Catalysed by aldose 1-epimerase: AX24_10305.
- beta-D-Glucose => beta-D-Glucose 6-phosphate. ATP + beta-D-Glucose <=> ADP + beta-D-Glucose 6-phosphate (R01600, EC 2.7.1.2). Catalysed by glucokinase: AX24_04150.
- alpha-D-Glucose 6-phosphate <=> beta-D-Glucose 6-phosphate (R02739, EC 5.3.1.9). Catalysed by glucose-6-phosphate isomerase: AX24_09730.
- alpha-D-Glucose 6-phosphate <=> beta-D-Fructose 6-phosphate (R02740, EC 5.3.1.9). Catalysed by glucose-6-phosphate isomerase: AX24_09730.
- Pyruvate <=> Phosphoenolpyruvate. ATP + Pyruvate + Orthophosphate <=> AMP + Phosphoenolpyruvate + Diphosphate (R00206, EC 2.7.9.1). Catalysed by pyruvate, orthophosphate dikinase: AX24_07100.
- Acetate => Acetyl-CoA. ATP + Acetate + CoA <=> AMP + Diphosphate + Acetyl-CoA (R00235, EC 6.2.1.1). Catalysed by acetyl-CoA synthetase: AX24_11700.
- (S)-Lactate <=> Pyruvate. (S)-Lactate + NAD+ <=> Pyruvate + NADH + H+ (R00703, EC 1.1.1.27). Catalysed by L-lactate dehydrogenase: ldh (AX24_05175), AX24_05905, AX24_13660.
- Ethanol <=> Acetaldehyde. Ethanol + NAD+ <=> Acetaldehyde + NADH + H+ (R00754, EC 1.1.1.1). Catalysed by acetaldehyde dehydrogenase / alcohol dehydrogenase: AX24_05715.
- D-Glucose 1-phosphate <=> alpha-D-Glucose 6-phosphate (R00959, EC 5.4.2.2). Catalysed by phosphoglucomutase: AX24_10300.
- D-Glucose => alpha-D-Glucose 6-phosphate. Protein N(pi)-phospho-L-histidine + D-Glucose <=> Protein histidine + alpha-D-Glucose 6-phosphate (R02738, EC 2.7.1.199). Catalysed by sugar PTS system EIIA component: AX24_02480.
- Salicin => Salicin 6-phosphate. Protein N(pi)-phospho-L-histidine + Salicin <=> Protein histidine + Salicin 6-phosphate (R04394, EC 2.7.1.-). Catalysed by sugar PTS system EIIA component: AX24_02480.
- Salicin 6-phosphate => beta-D-Glucose 6-phosphate. Salicin 6-phosphate + H2O <=> Salicyl alcohol + beta-D-Glucose 6-phosphate (R05134, EC 3.2.1.86). Catalysed by 6-phospho-beta-glucosidase: AX24_15530, AX24_15605; 6-phospho-beta-glucosidase: AX24_00150, AX24_01965, AX24_12020, AX24_12600, AX24_14030, AX24_14115, AX24_14370.
- Arbutin => Arbutin 6-phosphate. Protein N(pi)-phospho-L-histidine + Arbutin <=> Protein histidine + Arbutin 6-phosphate (R05132, EC 2.7.1.-). Catalysed by sugar PTS system EIIA component: AX24_02480.
- Arbutin 6-phosphate => beta-D-Glucose 6-phosphate. Arbutin 6-phosphate + H2O <=> Hydroquinone + beta-D-Glucose 6-phosphate (R05133, EC 3.2.1.86). Catalysed by 6-phospho-beta-glucosidase: AX24_15530, AX24_15605; 6-phospho-beta-glucosidase: AX24_00150, AX24_01965, AX24_12020, AX24_12600, AX24_14030, AX24_14115, AX24_14370.

## Compounds on the reference map, across all species
Pyruvate; Acetyl-CoA; D-Glucose; Acetate; Oxaloacetate; Thiamin diphosphate; Phosphoenolpyruvate; Acetaldehyde; D-Fructose 6-phosphate; D-Glucose 1-phosphate; Glycerone phosphate; D-Glyceraldehyde 3-phosphate; (S)-Lactate; 3-Phospho-D-glycerate; beta-D-Glucose; 3-Phospho-D-glyceroyl phosphate; alpha-D-Glucose; D-Fructose 1,6-bisphosphate; Ethanol; 2-Phospho-D-glycerate; alpha-D-Glucose 6-phosphate; 2,3-Bisphospho-D-glycerate; beta-D-Glucose 6-phosphate; Salicin; 2-(alpha-Hydroxyethyl)thiamine diphosphate; Arbutin; Arbutin 6-phosphate; Salicin 6-phosphate; Enzyme N6-(lipoyl)lysine; Enzyme N6-(dihydrolipoyl)lysine; [Dihydrolipoyllysine-residue acetyltransferase] S-acetyldihydrolipoyllysine

## Modules complete in this genome
- Glycolysis, core module involving three-carbon compounds (M00002)
- Glycolysis (Embden-Meyerhof pathway), glucose => pyruvate (M00001)
- Pyruvate oxidation, pyruvate => acetyl-CoA (M00307)

## Related pathways
- Citrate cycle (TCA cycle); Pentose phosphate pathway; Starch and sucrose metabolism; Pyruvate metabolism; Propanoate metabolism; Carbon fixation by Calvin cycle
